Histidine metabolism in an organism or community that the file does not name
Subsystem of GCF_001422865 (apachecolab/GEM-Generation-Pipeline), a genome-scale metabolic model of an organism or community that the file does not name. It holds 12 reactions and 14 genes.
The model file names no subsystems; reactions are grouped by the subsystem or pathway that their identifiers have in BiGG, VMH, KEGG or MetaCyc, so a group may be only a fragment of its pathway.

1. Phosphoribosylpyrophosphate synthetase, EC 2.7.6.1
   ATP + Alpha-D-Ribose 5-phosphate ⇌ AMP + H+ + 5-Phospho-alpha-D-ribose 1-diphosphate  (cytosol)
   Genes: WP_056574283.1 or WP_235497461.1
   MetaNetX MNXR103215

2. ATP phosphoribosyltransferase, EC 2.4.2.17
   ATP + 5-Phospho-alpha-D-ribose 1-diphosphate → Diphosphate + 1-(5-Phosphoribosyl)-ATP  (cytosol)
   Genes: WP_055970380.1
   Rhea 18473, 18474; KEGG R01071; MetaNetX MNXR96132

3. Phosphoribosyl-ATP pyrophosphatase, EC 3.6.1.31
   H2O + 1-(5-Phosphoribosyl)-ATP → H+ + Diphosphate + 1-(5-Phosphoribosyl)-AMP  (cytosol)
   Genes: WP_055970382.1
   Rhea 22828, 22829; KEGG R04035; MetaNetX MNXR103155

4. Phosphoribosyl-AMP cyclohydrolase, EC 3.5.4.19
   H2O + 1-(5-Phosphoribosyl)-AMP → 1-(5-Phosphoribosyl)-5-[(5-phosphoribosylamino)methylideneamino]imidazole-4-carboxamide  (cytosol)
   Genes: WP_056576387.1
   Rhea 20049, 20050; KEGG R04037; MetaNetX MNXR103154

5. 1-(5-phosphoribosyl)-5-[(5-phosphoribosylamino)methylideneamino)imidazole-4-carboxamide isomerase, EC 5.3.1.16
   1-(5-Phosphoribosyl)-5-[(5-phosphoribosylamino)methylideneamino]imidazole-4-carboxamide ⇌ 5-[(5-phospho-1-deoxyribulos-1-ylamino)methylideneamino]-1-(5-phosphoribosyl)imidazole-4-carboxamide  (cytosol)
   Genes: WP_055965809.1
   Rhea 15469, 15470; KEGG R04640; MetaNetX MNXR103169

6. Imidazole-glycerol-3-phosphate synthase, EC 2.4.2.-, 4.1.3.-
   L-Glutamine + 5-[(5-phospho-1-deoxyribulos-1-ylamino)methylideneamino]-1-(5-phosphoribosyl)imidazole-4-carboxamide → 5-Amino-1-(5-Phospho-D-ribosyl)imidazole-4-carboxamide + D-erythro-1-(Imidazol-4-yl)glycerol 3-phosphate + L-Glutamate + H+  (cytosol)
   Genes: WP_055965817.1 and WP_056555653.1
   Rhea 24793, 24794; KEGG R04558; MetaNetX MNXR100811

7. Imidazoleglycerol-phosphate dehydratase, EC 4.2.1.19
   D-erythro-1-(Imidazol-4-yl)glycerol 3-phosphate → H2O + 3-(Imidazol-4-yl)-2-oxopropyl phosphate  (cytosol)
   Genes: WP_056576381.1
   Rhea 11040, 11041; KEGG R03457; MetaNetX MNXR100813

8. Histidinol-phosphate transaminase, EC 2.6.1.9
   L-Glutamate + 3-(Imidazol-4-yl)-2-oxopropyl phosphate → 2-Oxoglutarate + L-Histidinol phosphate  (cytosol)
   Genes: WP_056573980.1 or WP_056576378.1
   Rhea 23744, 23745; KEGG R03243; MetaNetX MNXR95852

9. Histidinol-phosphatase, EC 3.1.3.15
   H2O + L-Histidinol phosphate → L-Histidinol + Phosphate  (cytosol)
   Genes: WP_055968380.1 or WP_056576381.1
   Rhea 14465, 14466; KEGG R03013; MetaNetX MNXR100642

10. Histidinol dehydrogenase, EC 1.1.1.23
   H2O + L-Histidinol + 2 Nicotinamide adenine dinucleotide → 3 H+ + L-Histidine + 2 Nicotinamide adenine dinucleotide - reduced  (cytosol)
   Genes: WP_056576375.1
   Rhea 20641, 20642; KEGG R01158; MetaNetX MNXR100587

11. Histidinol dehydrogenase step (Histidinal forming)
   L-Histidinol + Nicotinamide adenine dinucleotide ⇌ H+ + L-histidinal + Nicotinamide adenine dinucleotide - reduced  (cytosol)
   Genes: WP_056556312.1

12. Histidinol dehydrogenase (histidine forming)
   H2O + L-histidinal + Nicotinamide adenine dinucleotide → 2 H+ + L-Histidine + Nicotinamide adenine dinucleotide - reduced  (cytosol)
   Genes: WP_056556312.1